A KEGG organism pathway
Organism: Rhizobium binae (Prokaryotes > Bacteria > Alphaproteobacteria > Rhizobium) (part 8 of 10)
The steps and any description are KEGG's general ones. This genome's genes are matched to them by orthology.

Further reactions
  Cob(I)yrinate a,c diamide <=> Adenosyl cobyrinate a,c diamide. Cob(I)yrinate a,c diamide + ATP <=> Adenosyl cobyrinate a,c diamide + Triphosphate (R05220, EC 2.5.1.17). Catalysed by cob(I)alamin adenosyltransferase: J2J99_20090; cob(I)alamin adenosyltransferase: cobO.
  1-(5'-Phosphoribosyl)-5-amino-4-imidazolecarboxamide <=> 5-Amino-4-imidazolecarboxyamide. 1-(5'-Phosphoribosyl)-5-amino-4-imidazolecarboxamide + Diphosphate <=> 5-Amino-4-imidazolecarboxyamide + 5-Phospho-alpha-D-ribose 1-diphosphate (R04378, EC 2.4.2.7). Catalysed by adenine phosphoribosyltransferase: J2J99_15925.
  Hypoxanthine <=> Adenine. Adenine + H2O <=> Hypoxanthine + Ammonia (R01244, EC 3.5.4.2). Catalysed by adenine deaminase: ade (J2J99_16210), J2J99_17820.
  Hypoxanthine <=> Deoxyinosine. Deoxyinosine + Orthophosphate <=> Hypoxanthine + 2-Deoxy-D-ribose 1-phosphate (R02748, EC 2.4.2.1). Catalysed by purine-nucleoside phosphorylase: J2J99_01180.
  IMP <=> Hypoxanthine. IMP + Diphosphate <=> Hypoxanthine + 5-Phospho-alpha-D-ribose 1-diphosphate (R01132, EC 2.4.2.8). Catalysed by hypoxanthine phosphoribosyltransferase: hpt.
  Dimethylallyl diphosphate <=> tRNA containing 6-isopentenyladenosine. Dimethylallyl diphosphate + tRNA adenine <=> Diphosphate + tRNA containing 6-isopentenyladenosine (R01122, EC 2.5.1.75). Catalysed by tRNA dimethylallyltransferase: miaA (J2J99_14705).
  3-Methyl-2-oxobutanoic acid <=> [Dihydrolipoyllysine-residue (2-methylpropanoyl)transferase] S-(2-methylpropanoyl)dihydrolipoyllysine. 3-Methyl-2-oxobutanoic acid + Enzyme N6-(lipoyl)lysine <=> [Dihydrolipoyllysine-residue (2-methylpropanoyl)transferase] S-(2-methylpropanoyl)dihydrolipoyllysine + CO2 (R01701, EC 1.2.4.4). Catalysed by 2-oxoisovalerate dehydrogenase E1 component subunit alpha: J2J99_24680; 2-oxoisovalerate dehydrogenase E1 component subunit beta: J2J99_24685; 2-oxoisovalerate dehydrogenase E1 component: J2J99_32085.
  2-Oxobutanoate <=> 2-(alpha-Hydroxypropyl)thiamine diphosphate. 2-Oxobutanoate + Thiamin diphosphate <=> 2-(alpha-Hydroxypropyl)thiamine diphosphate + CO2 (R10996, EC 1.2.4.4). Catalysed by 2-oxoisovalerate dehydrogenase E1 component subunit alpha: J2J99_24680; 2-oxoisovalerate dehydrogenase E1 component subunit beta: J2J99_24685; 2-oxoisovalerate dehydrogenase E1 component: J2J99_32085.
  2-(alpha-Hydroxypropyl)thiamine diphosphate <=> Enzyme N6-(S-propyldihydrolipoyl)lysine. 2-(alpha-Hydroxypropyl)thiamine diphosphate + Enzyme N6-(lipoyl)lysine <=> Enzyme N6-(S-propyldihydrolipoyl)lysine + Thiamin diphosphate (R10997, EC 1.2.4.4). Catalysed by 2-oxoisovalerate dehydrogenase E1 component subunit alpha: J2J99_24680; 2-oxoisovalerate dehydrogenase E1 component subunit beta: J2J99_24685; 2-oxoisovalerate dehydrogenase E1 component: J2J99_32085.
  (S)-3-Methyl-2-oxopentanoic acid <=> [Dihydrolipoyllysine-residue (2-methylpropanoyl)transferase] S-(2-methylbutanoyl)dihydrolipoyllysine. (S)-3-Methyl-2-oxopentanoic acid + Enzyme N6-(lipoyl)lysine <=> [Dihydrolipoyllysine-residue (2-methylpropanoyl)transferase] S-(2-methylbutanoyl)dihydrolipoyllysine + CO2 (R04225, EC 1.2.4.4). Catalysed by 2-oxoisovalerate dehydrogenase E1 component subunit alpha: J2J99_24680; 2-oxoisovalerate dehydrogenase E1 component subunit beta: J2J99_24685; 2-oxoisovalerate dehydrogenase E1 component: J2J99_32085.
  (S)-2-Methylbutanoyl-CoA <=> [Dihydrolipoyllysine-residue (2-methylpropanoyl)transferase] S-(2-methylbutanoyl)dihydrolipoyllysine. (S)-2-Methylbutanoyl-CoA + Enzyme N6-(dihydrolipoyl)lysine <=> CoA + [Dihydrolipoyllysine-residue (2-methylpropanoyl)transferase] S-(2-methylbutanoyl)dihydrolipoyllysine (R03174, EC 2.3.1.168). Catalysed by 2-oxoisovalerate dehydrogenase E2 component (dihydrolipoyl transacylase): J2J99_24690.
  alpha-D-Glucose <=> D-Fructose (R00878, EC 5.3.1.5). Catalysed by xylose isomerase: xylA (J2J99_19350), J2J99_31100.
  D-Fructose <=> D-Fructose 6-phosphate. ATP + D-Fructose <=> ADP + D-Fructose 6-phosphate (R00760, EC 2.7.1.4). Catalysed by fructokinase: J2J99_02540, J2J99_32100.
  D-Fructose 1-phosphate <=> Glycerone phosphate. D-Fructose 1-phosphate <=> Glycerone phosphate + D-Glyceraldehyde (R02568, EC 4.1.2.13). Catalysed by fructose-bisphosphate aldolase, class I: J2J99_18555.
  D-Mannose <=> D-Mannose 6-phosphate. Protein N(pi)-phospho-L-histidine + D-Mannose <=> Protein histidine + D-Mannose 6-phosphate (R02630, EC 2.7.1.191). Catalysed by mannose PTS system EIIA component: J2J99_00170.
  alpha-D-Glucose <=> beta-D-Glucose (R01602, EC 5.1.3.3). Catalysed by aldose 1-epimerase: J2J99_19595, J2J99_21500.
  beta-D-Glucose <=> beta-D-Glucose 6-phosphate. ATP + beta-D-Glucose <=> ADP + beta-D-Glucose 6-phosphate (R01600, EC 2.7.1.2). Catalysed by glucokinase: J2J99_01075, J2J99_28500.
  alpha-D-Glucose <=> Dextrin. Dextrin + H2O <=> D-Glucose + Dextrin (R01791, EC 3.2.1.10). Catalysed by oligo-1,6-glucosidase: J2J99_17165.
  CTP <=> CMP. CTP + H2O <=> CMP + Diphosphate (R00515, EC 3.6.1.9, 3.6.1.-). Catalysed by nucleoside triphosphate diphosphatase: mazG; nucleoside triphosphate pyrophosphatase: J2J99_00015, J2J99_03085.
  CMP <=> Cytidine. CMP + H2O <=> Cytidine + Orthophosphate (R00511, EC 3.1.3.5). Catalysed by 5'/3'-nucleotidase: surE; 5'-nucleotidase / UDP-sugar diphosphatase: J2J99_18850.
  Cytidine <=> Uridine. Cytidine + H2O <=> Uridine + Ammonia (R01878, EC 3.5.4.5). Catalysed by cytidine deaminase: J2J99_01175.
  Uracil <=> Cytosine. Cytosine + H2O <=> Uracil + Ammonia (R00974, EC 3.5.4.1). Catalysed by cytosine/creatinine deaminase: J2J99_10770, J2J99_33615.
  Uracil <=> Pseudouridine 5'-phosphate. Uracil + D-Ribose 5-phosphate <=> Pseudouridine 5'-phosphate + H2O (R01055, EC 4.2.1.70). Catalysed by pseudouridylate synthase: J2J99_12130.
  CDP <=> CMP. ATP + CMP <=> ADP + CDP (R00512, EC 2.7.4.25). Catalysed by CMP/dCMP kinase: J2J99_00510.
  dCTP <=> dUTP. dCTP + H2O <=> dUTP + Ammonia (R02325, EC 3.5.4.13). Catalysed by dCTP deaminase: J2J99_02760.
  dUDP <=> dUMP. ATP + dUMP <=> ADP + dUDP (R02098, EC 2.7.4.9). Catalysed by dTMP kinase: J2J99_11295.
  L-Lysine <=> (3S)-3,6-Diaminohexanoate (R00461, EC 5.4.3.2). Catalysed by lysine 2,3-aminomutase: J2J99_21560.
  D-Lysine <=> 6-Amino-2-oxohexanoate. D-Lysine + 2-Oxo acid <=> 6-Amino-2-oxohexanoate + D-Amino acid (R02851, EC 2.6.1.21). Catalysed by D-alanine transaminase: J2J99_10280.
  L-Serine <=> Dehydroalanine. L-Serine <=> Dehydroalanine + H2O (R00590, EC 4.3.1.17). Catalysed by L-serine dehydratase: J2J99_11570; L-serine/L-threonine ammonia-lyase: J2J99_21815.
  L-Serine <=> 5,10-Methylenetetrahydromethanopterin. L-Serine + 5,6,7,8-Tetrahydromethanopterin <=> 5,10-Methylenetetrahydromethanopterin + Glycine + H2O (R09099, EC 2.1.2.1). Catalysed by glycine hydroxymethyltransferase: J2J99_07760.
  D-Glycerate <=> 2-Hydroxy-3-oxopropanoate. D-Glycerate + NAD+ <=> 2-Hydroxy-3-oxopropanoate + NADH + H+ (R01745, EC 1.1.1.60). Catalysed by 2-hydroxy-3-oxopropionate reductase: J2J99_17625.
  D-Glycerate <=> 2-Hydroxy-3-oxopropanoate. D-Glycerate + NADP+ <=> 2-Hydroxy-3-oxopropanoate + NADPH + H+ (R01747, EC 1.1.1.60). Catalysed by 2-hydroxy-3-oxopropionate reductase: J2J99_17625.
  N-Acetyl-D-glucosamine <=> N-Acetyl-alpha-D-glucosamine 1-phosphate. N-Acetyl-D-glucosamine + ATP <=> N-Acetyl-alpha-D-glucosamine 1-phosphate + ADP (R08968, EC 2.7.1.162, 2.7.1.-). Catalysed by N-acetylmuramate 1-kinase: tsaE.
  Chitobiose <=> N-Acetyl-D-glucosamine. Chitobiose + H2O <=> 2 N-Acetyl-D-glucosamine (R00022, EC 3.2.1.52). Catalysed by beta-N-acetylhexosaminidase: nagZ (J2J99_09450), J2J99_28170; hexosaminidase: J2J99_28645.
  Uroporphyrinogen I <=> Coproporphyrinogen I. Uroporphyrinogen I <=> Coproporphyrinogen I + 4 CO2 (R04972, EC 4.1.1.37). Catalysed by uroporphyrinogen decarboxylase: J2J99_00005.
  Heme <=> Heme O. Heme + H2O + trans,trans-Farnesyl diphosphate <=> Heme O + Diphosphate (R07411, EC 2.5.1.141). Catalysed by heme o synthase: J2J99_05020.
  Heme O <=> Heme A. Heme O + H2O + 2 Acceptor <=> Heme A + 2 Reduced acceptor (R07412, EC 1.17.99.9). Catalysed by heme a synthase: J2J99_08045.
  Hydroxyproline <=> L-1-Pyrroline-3-hydroxy-5-carboxylate. Hydroxyproline + NAD+ <=> L-1-Pyrroline-3-hydroxy-5-carboxylate + NADH + H+ (R03291, EC 1.5.1.2). Catalysed by pyrroline-5-carboxylate reductase: J2J99_15815, J2J99_23475.
  Hydroxyproline <=> L-1-Pyrroline-3-hydroxy-5-carboxylate. Hydroxyproline + NADP+ <=> L-1-Pyrroline-3-hydroxy-5-carboxylate + NADPH + H+ (R03293, EC 1.5.1.2). Catalysed by pyrroline-5-carboxylate reductase: J2J99_15815, J2J99_23475.
  alpha-D-Ribose 1-phosphate <=> D-Ribose 5-phosphate (R01057, EC 5.4.2.2, 5.4.2.7). Catalysed by phosphoglucomutase: J2J99_19075; phosphopentomutase: J2J99_01210.
  UMP <=> UTP. UTP + H2O <=> UMP + Diphosphate (R00662, EC 3.6.1.9, 3.6.1.-). Catalysed by nucleoside triphosphate diphosphatase: mazG; nucleoside triphosphate pyrophosphatase: J2J99_00015, J2J99_03085.
  UMP <=> Uridine. UMP + H2O <=> Uridine + Orthophosphate (R00963, EC 3.1.3.5). Catalysed by 5'/3'-nucleotidase: surE; 5'-nucleotidase / UDP-sugar diphosphatase: J2J99_18850.
  UMP <=> Uracil. UMP + Diphosphate <=> Uracil + 5-Phospho-alpha-D-ribose 1-diphosphate (R00966, EC 2.4.2.9). Catalysed by uracil phosphoribosyltransferase: upp (J2J99_01200).
  Thiamin diphosphate <=> Thiamin triphosphate. Thiamin diphosphate + ADP <=> Thiamin triphosphate + AMP (R11319, EC 2.7.4.3). Catalysed by adenylate kinase: J2J99_08685.
  Inositol 1-phosphate <=> myo-Inositol. Inositol 1-phosphate + H2O <=> myo-Inositol + Orthophosphate (R01185, EC 3.1.3.25). Catalysed by myo-inositol-1(or 4)-monophosphatase: J2J99_04440, J2J99_18625, J2J99_25395, J2J99_33500, J2J99_33575.
  myo-Inositol <=> 2,4,6/3,5-Pentahydroxycyclohexanone. myo-Inositol + NAD+ <=> 2,4,6/3,5-Pentahydroxycyclohexanone + NADH + H+ (R01183, EC 1.1.1.18). Catalysed by myo-inositol 2-dehydrogenase / D-chiro-inositol 1-dehydrogenase: iolG (J2J99_16580).
  2,4,6/3,5-Pentahydroxycyclohexanone <=> 3D-3,5/4-Trihydroxycyclohexane-1,2-dione. 2,4,6/3,5-Pentahydroxycyclohexanone <=> 3D-3,5/4-Trihydroxycyclohexane-1,2-dione + H2O (R02782, EC 4.2.1.44). Catalysed by inosose dehydratase: iolE (J2J99_07105).
  3D-3,5/4-Trihydroxycyclohexane-1,2-dione <=> 5-Deoxy-D-glucuronate. 3D-3,5/4-Trihydroxycyclohexane-1,2-dione + H2O <=> 5-Deoxy-D-glucuronate (R08603, EC 3.7.1.22). Catalysed by 3D-(3,5/4)-trihydroxycyclohexane-1,2-dione acylhydrolase (decyclizing): iolD (J2J99_07110).
  5-Deoxy-D-glucuronate <=> 2-Deoxy-5-keto-D-gluconic acid (R08503, EC 5.3.1.30). Catalysed by 5-deoxy-glucuronate isomerase: iolB (J2J99_07100), J2J99_24575.
  Menaquinone <=> Menaquinol. Menaquinone + H+ + NADH <=> Menaquinol + NAD+ (R02964, EC 1.6.5.2). Catalysed by NAD(P)H dehydrogenase (quinone): wrbA (J2J99_09085), J2J99_09100; NAD(P)H dehydrogenase (quinone): J2J99_14575.
  4-Hydroxybenzoate <=> 3,4-Dihydroxybenzoate. 4-Hydroxybenzoate + Oxygen + NADPH + H+ <=> 3,4-Dihydroxybenzoate + NADP+ + H2O (R01298, EC 1.14.13.2). Catalysed by p-hydroxybenzoate 3-monooxygenase: pobA (J2J99_17910).
  2-Polyprenyl-6-methoxyphenol <=> 2-Polyprenyl-6-methoxy-1,4-benzoquinone. 2-Polyprenyl-6-methoxyphenol + Oxygen <=> 2-Polyprenyl-6-methoxy-1,4-benzoquinone + H2O (R08773, EC 1.14.13.-). Catalysed by 2-octaprenyl-6-methoxyphenol hydroxylase: J2J99_10325, J2J99_21185.
  2-Polyprenyl-6-methoxy-1,4-benzoquinone <=> 2-Polyprenyl-3-methyl-6-methoxy-1,4-benzoquinone. 2-Polyprenyl-6-methoxy-1,4-benzoquinone + S-Adenosyl-L-methionine <=> 2-Polyprenyl-3-methyl-6-methoxy-1,4-benzoquinone + S-Adenosyl-L-homocysteine (R08774). Catalysed by demethylmenaquinone methyltransferase / 2-methoxy-6-polyprenyl-1,4-benzoquinol methylase: ubiE.
  Links Ubiquinol and Ubiquinone. 2 Ubiquinol + Oxygen + 4 H+ <=> 2 Ubiquinone + 2 H2O + 4 H+ (R11325, EC 7.1.1.7). Catalysed by cytochrome bd ubiquinol oxidase subunit I: J2J99_33395; cytochrome bd ubiquinol oxidase subunit II: cydB (J2J99_33390).
  Links Ubiquinol and Ubiquinone. 2 Ubiquinol + Oxygen + 8 H+ <=> 2 Ubiquinone + 2 H2O + 8 H+ (R11335, EC 7.1.1.3). Catalysed by cytochrome o ubiquinol oxidase subunit II: cyoA (J2J99_27110); cytochrome o ubiquinol oxidase subunit I: cyoB (J2J99_27105).
  meso-2,6-Diaminoheptanedioate <=> UDP-N-acetylmuramoyl-L-alanyl-gamma-D-glutamyl-meso-2,6-diaminopimelate. ATP + UDP-N-acetylmuramoyl-L-alanyl-D-glutamate + meso-2,6-Diaminoheptanedioate <=> ADP + Orthophosphate + UDP-N-acetylmuramoyl-L-alanyl-gamma-D-glutamyl-meso-2,6-diaminopimelate (R02788, EC 6.3.2.13). Catalysed by UDP-N-acetylmuramoyl-L-alanyl-D-glutamate--2,6-diaminopimelate ligase: J2J99_15025.
  UDP-N-acetylmuramoyl-L-alanyl-gamma-D-glutamyl-meso-2,6-diaminopimelate <=> UDP-N-acetylmuramoyl-L-alanyl-D-glutamyl-6-carboxy-L-lysyl-D-alanyl-D-alanine. ATP + UDP-N-acetylmuramoyl-L-alanyl-gamma-D-glutamyl-meso-2,6-diaminopimelate + D-Alanyl-D-alanine <=> ADP + Orthophosphate + UDP-N-acetylmuramoyl-L-alanyl-D-glutamyl-6-carboxy-L-lysyl-D-alanyl-D-alanine (R04617, EC 6.3.2.10). Catalysed by UDP-N-acetylmuramoyl-tripeptide--D-alanyl-D-alanine ligase: J2J99_15020.
  UDP-N-acetylmuramoyl-L-alanyl-D-glutamyl-6-carboxy-L-lysyl-D-alanyl-D-alanine <=> Undecaprenyl-diphospho-N-acetylmuramoyl-L-alanyl-D-glutamyl-meso-2,6-diaminopimeloyl-D-alanyl-D-alanine. UDP-N-acetylmuramoyl-L-alanyl-D-glutamyl-6-carboxy-L-lysyl-D-alanyl-D-alanine + di-trans,poly-cis-Undecaprenyl phosphate <=> UMP + Undecaprenyl-diphospho-N-acetylmuramoyl-L-alanyl-D-glutamyl-meso-2,6-diaminopimeloyl-D-alanyl-D-alanine (R05630, EC 2.7.8.13). Catalysed by phospho-N-acetylmuramoyl-pentapeptide-transferase: J2J99_15015.
  Undecaprenyl-diphospho-N-acetylmuramoyl-L-alanyl-D-glutamyl-meso-2,6-diaminopimeloyl-D-alanyl-D-alanine <=> Undecaprenyl-diphospho-N-acetylmuramoyl-(N-acetylglucosamine)-L-alanyl-D-glutamyl-meso-2,6-diaminopimeloyl-D-alanyl-D-alanine. Undecaprenyl-diphospho-N-acetylmuramoyl-L-alanyl-D-glutamyl-meso-2,6-diaminopimeloyl-D-alanyl-D-alanine + UDP-N-acetyl-alpha-D-glucosamine <=> Undecaprenyl-diphospho-N-acetylmuramoyl-(N-acetylglucosamine)-L-alanyl-D-glutamyl-meso-2,6-diaminopimeloyl-D-alanyl-D-alanine + UDP (R05032, EC 2.4.1.227). Catalysed by UDP-N-acetylglucosamine--N-acetylmuramyl-(pentapeptide) pyrophosphoryl-undecaprenol N-acetylglucosamine transferase: murG (J2J99_15000).
  UDP-glucose <=> D-Glucose 1-phosphate. UDP-glucose + H2O <=> UMP + D-Glucose 1-phosphate (R00287, EC 3.6.1.9). Catalysed by nucleoside triphosphate diphosphatase: mazG.
  Sucrose <=> D-Glucose + D-Fructose. Sucrose + H2O <=> D-Fructose + D-Glucose (R00801, EC 3.2.1.10, 3.2.1.20, 3.2.1.26). Catalysed by oligo-1,6-glucosidase: J2J99_17165; alpha-glucosidase: J2J99_03690, J2J99_16215; beta-fructofuranosidase: J2J99_23055, J2J99_26120.
  UDP-glucose <=> alpha,alpha'-Trehalose 6-phosphate. UDP-glucose + alpha-D-Glucose 6-phosphate <=> UDP + alpha,alpha'-Trehalose 6-phosphate (R02737, EC 2.4.1.15). Catalysed by trehalose 6-phosphate synthase: otsA (J2J99_02545).
  alpha,alpha'-Trehalose 6-phosphate <=> alpha,alpha-Trehalose. alpha,alpha'-Trehalose 6-phosphate + H2O <=> alpha,alpha-Trehalose + Orthophosphate (R02778, EC 3.1.3.12). Catalysed by trehalose 6-phosphate phosphatase: otsB (J2J99_26910).
  UDP-glucose <=> Cellulose. UDP-glucose + Cellulose <=> UDP + Cellulose (R02889, EC 2.4.1.12). Catalysed by cellulose synthase (UDP-forming): bcsA (J2J99_07920).
  Cellobiose <=> D-Glucose. Cellobiose + H2O <=> 2 D-Glucose (R00306, EC 3.2.1.21). Catalysed by beta-glucosidase: J2J99_23305; beta-glucosidase: J2J99_19310.
  Cellulose <=> Cellodextrin. Cellulose + H2O <=> Cellulose + Cellodextrin (R11307, EC 3.2.1.4). Catalysed by endoglucanase: J2J99_00380, J2J99_01350.
  Cellodextrin <=> Cellobiose. Cellodextrin + (n-2) H2O <=> (n-2) D-Glucose + Cellobiose (R02887, EC 3.2.1.21). Catalysed by beta-glucosidase: J2J99_23305; beta-glucosidase: J2J99_19310.
  Cellodextrin <=> Cellobiose (R11308, EC 3.2.1.4). Catalysed by endoglucanase: J2J99_00380, J2J99_01350.
  beta-D-Glucoside <=> D-Glucose. beta-D-Glucoside + H2O <=> D-Glucose + ROH (R03527, EC 3.2.1.21). Catalysed by beta-glucosidase: J2J99_23305; beta-glucosidase: J2J99_19310.
  D-Glucuronolactone <=> D-Glucarate. D-Glucuronolactone + NAD+ + 2 H2O <=> D-Glucarate + NADH + H+ (R02957, EC 1.2.1.3). Catalysed by aldehyde dehydrogenase (NAD+): J2J99_22255, J2J99_23825.
  5-Dehydro-4-deoxy-D-glucarate <=> 2,5-Dioxopentanoate. 5-Dehydro-4-deoxy-D-glucarate <=> 2,5-Dioxopentanoate + H2O + CO2 (R02279, EC 4.2.1.41). Catalysed by 5-dehydro-4-deoxyglucarate dehydratase: kdgD (J2J99_10840).
  2,5-Dioxopentanoate <=> 2-Oxoglutarate. 2,5-Dioxopentanoate + NAD+ + H2O <=> 2-Oxoglutarate + NADH + H+ (R11768, EC 1.2.1.-). Catalysed by alpha-ketoglutaric semialdehyde dehydrogenase: J2J99_16540.
  3-Dehydro-L-gulonate <=> 3-Dehydro-L-gulonate 6-phosphate. 3-Dehydro-L-gulonate + ATP <=> 3-Dehydro-L-gulonate 6-phosphate + ADP (R07127, EC 2.7.1.53). Catalysed by L-xylulokinase: J2J99_33815.
  L-Xylulose <=> L-Xylulose 5-phosphate. ATP + L-Xylulose <=> ADP + L-Xylulose 5-phosphate (R01901, EC 2.7.1.53). Catalysed by L-xylulokinase: J2J99_33815.
  L-Arabinonate <=> 2-Dehydro-3-deoxy-L-arabinonate. L-Arabinonate <=> 2-Dehydro-3-deoxy-L-arabinonate + H2O (R02522, EC 4.2.1.25). Catalysed by L-arabonate dehydrase: J2J99_16535.
  O-Succinyl-L-homoserine <=> L-Homocysteine. O-Succinyl-L-homoserine + Hydrogen sulfide <=> L-Homocysteine + Succinate (R01288, EC 2.5.1.-). Catalysed by O-succinylhomoserine sulfhydrylase: J2J99_02755.
  Indole-3-acetaldehyde <=> Indole-3-acetate. Indole-3-acetaldehyde + NAD+ + H2O <=> Indole-3-acetate + NADH + H+ (R02678, EC 1.2.1.3). Catalysed by aldehyde dehydrogenase (NAD+): J2J99_22255, J2J99_23825.
  (Indol-3-yl)acetamide <=> Indole-3-acetate. (Indol-3-yl)acetamide + H2O <=> Indole-3-acetate + Ammonia (R03096, EC 3.5.1.-). Catalysed by indoleacetamide hydrolase: iaaH (J2J99_03805).
  (Indol-3-yl)acetamide <=> 3-Indoleacetonitrile. (Indol-3-yl)acetamide <=> 3-Indoleacetonitrile + H2O (R04020, EC 4.2.1.84). Catalysed by nitrile hydratase subunit alpha: nthA (J2J99_14650); nitrile hydratase subunit beta: nthB (J2J99_14645).
  3-Indoleacetonitrile <=> Indole-3-acetate. 3-Indoleacetonitrile + 2 H2O <=> Indole-3-acetate + Ammonia (R03093, EC 3.5.5.1). Catalysed by nitrilase: J2J99_03815, J2J99_32125.
  3-Oxoadipate <=> 2-Maleylacetate. 3-Oxoadipate + NAD+ <=> 2-Maleylacetate + NADH + H+ (R02988, EC 1.3.1.32). Catalysed by maleylacetate reductase: J2J99_28415.
  3-Oxoadipate <=> 2-Maleylacetate. 3-Oxoadipate + NADP+ <=> 2-Maleylacetate + NADPH + H+ (R02989, EC 1.3.1.32). Catalysed by maleylacetate reductase: J2J99_28415.
  3-Hydroxyanthranilate <=> Cinnavalininate. 2 3-Hydroxyanthranilate + 4 Oxygen <=> Cinnavalininate + 2 Superoxide + 2 Hydrogen peroxide + 2 H+ (R02670, EC 1.11.1.21). Catalysed by catalase-peroxidase: katG.
  Nicotinate D-ribonucleotide <=> Nicotinate. Nicotinate D-ribonucleotide + Diphosphate + ADP + Orthophosphate <=> Nicotinate + 5-Phospho-alpha-D-ribose 1-diphosphate + ATP + H2O + H+ (R01724, EC 6.3.4.21). Catalysed by nicotinate phosphoribosyltransferase: pncB (J2J99_01120).
  Nicotinate <=> Nicotinamide. Nicotinamide + H2O <=> Nicotinate + Ammonia (R01268, EC 3.5.1.19). Catalysed by nicotinamidase/pyrazinamidase: pncA (J2J99_14865).
  Nicotinate D-ribonucleotide <=> Deamino-NAD+. Deamino-NAD+ + H2O <=> AMP + Nicotinate D-ribonucleotide (R03004, EC 3.6.1.22, 3.6.1.9). Catalysed by NAD+ diphosphatase: nudC (J2J99_00825); nucleoside triphosphate diphosphatase: mazG.
  Nicotinate D-ribonucleotide <=> Nicotinate D-ribonucleoside. Nicotinate D-ribonucleotide + H2O <=> Nicotinate D-ribonucleoside + Orthophosphate (R03346, EC 3.1.3.5). Catalysed by 5'/3'-nucleotidase: surE; 5'-nucleotidase / UDP-sugar diphosphatase: J2J99_18850.
  Nicotinate D-ribonucleoside <=> Nicotinate. Nicotinate D-ribonucleoside + Orthophosphate <=> Nicotinate + alpha-D-Ribose 1-phosphate + H+ (R02295, EC 2.4.2.1). Catalysed by purine-nucleoside phosphorylase: J2J99_01180.
  NAD+ <=> NADP+. ATP + NAD+ <=> ADP + NADP+ (R00104, EC 2.7.1.23). Catalysed by NAD+ kinase: J2J99_08450.
  NAD+ <=> NADP+. NADPH + NAD+ <=> NADP+ + NADH (R00112, EC 1.6.1.1). Catalysed by NAD(P) transhydrogenase: sthA (J2J99_09580).
  NAD+ <=> NADP+. NADPH + NAD+ + H+ <=> NADP+ + NADH + H+ (R13176, EC 7.1.1.1). Catalysed by proton-translocating NAD(P)+ transhydrogenase subunit alpha: J2J99_19155, J2J99_19160; proton-translocating NAD(P)+ transhydrogenase subunit beta: J2J99_19150.
  dGDP <=> dGTP. dGTP + Pyruvate <=> dGDP + Phosphoenolpyruvate (R01858, EC 2.7.1.40). Catalysed by pyruvate kinase: pyk.
  dGDP <=> dGMP. ATP + dGMP <=> ADP + dGDP (R02090, EC 2.7.4.8). Catalysed by guanylate kinase: gmk.
  dCDP <=> dCMP. ATP + dCMP <=> ADP + dCDP (R01665, EC 2.7.4.25). Catalysed by CMP/dCMP kinase: J2J99_00510.
  Links Enzyme N6-(lipoyl)lysine + 4-Methyl-2-oxopentanoate and [Dihydrolipoyllysine-residue (2-methylpropanoyl)transferase] S-(3-methylbutanoyl)dihydrolipoyllysine. 4-Methyl-2-oxopentanoate + Enzyme N6-(lipoyl)lysine <=> [Dihydrolipoyllysine-residue (2-methylpropanoyl)transferase] S-(3-methylbutanoyl)dihydrolipoyllysine + CO2 (R01702, EC 1.2.4.4). Catalysed by 2-oxoisovalerate dehydrogenase E1 component subunit alpha: J2J99_24680; 2-oxoisovalerate dehydrogenase E1 component subunit beta: J2J99_24685; 2-oxoisovalerate dehydrogenase E1 component: J2J99_32085.
  L-Alanine <=> Pyruvate. L-Alanine + NAD+ + H2O <=> Pyruvate + Ammonia + NADH + H+ (R00396, EC 1.4.1.1). Catalysed by alanine dehydrogenase: ald (J2J99_09180).
  L-Alanine <=> D-Alanine (R00401, EC 5.1.1.1). Catalysed by alanine racemase: alr (J2J99_07405), alr (J2J99_23450), alr (J2J99_30750).
  2,3-Dihydroxytoluene <=> 2-Hydroxy-6-keto-2,4-heptadienoate. 2,3-Dihydroxytoluene + Oxygen <=> 2-Hydroxy-6-keto-2,4-heptadienoate (R04089, EC 1.13.11.2). Catalysed by catechol 2,3-dioxygenase: J2J99_06520.
  Formate <=> CO2. Formate + NAD+ <=> H+ + CO2 + NADH (R00519, EC 1.17.1.9). Catalysed by formate dehydrogenase major subunit: fdhF (J2J99_20450); formate dehydrogenase iron-sulfur subunit: J2J99_20455; formate dehydrogenase subunit delta: J2J99_20440; formate dehydrogenase subunit gamma: J2J99_20460.
  L-Citrulline <=> L-Arginine. L-Arginine + H2O <=> L-Citrulline + Ammonia (R00552, EC 3.5.3.6). Catalysed by arginine deiminase: arcA (J2J99_00640).
  D-Arginine <=> 5-Guanidino-2-oxopentanoate. D-Arginine + 2-Oxo acid <=> 5-Guanidino-2-oxopentanoate + D-Amino acid (R02924, EC 2.6.1.21). Catalysed by D-alanine transaminase: J2J99_10280.
  Indole <=> L-Tryptophan. L-Serine + Indole <=> L-Tryptophan + H2O (R00674, EC 4.2.1.20). Catalysed by tryptophan synthase alpha chain: trpA; tryptophan synthase beta chain: trpB.
  3-Dehydroshikimate <=> Shikimate. Shikimate + NAD+ <=> 3-Dehydroshikimate + NADH + H+ (R06847, EC 1.1.1.24). Catalysed by quinate/shikimate dehydrogenase (NAD+): J2J99_09965, J2J99_26870.
  Pyridoxal phosphate <=> Pyridoxamine phosphate. Pyridoxamine phosphate + H2O + Oxygen <=> Pyridoxal phosphate + Ammonia + Hydrogen peroxide (R00277, EC 1.4.3.5). Catalysed by pyridoxamine 5'-phosphate oxidase: pdxH, J2J99_23170.
  Pyridoxamine phosphate <=> Pyridoxamine. ATP + Pyridoxamine <=> ADP + Pyridoxamine phosphate (R02493, EC 2.7.1.35). Catalysed by pyridoxine kinase: pdxY.
  D-Gluconic acid <=> D-Glucono-1,5-lactone. D-Glucono-1,5-lactone + H2O <=> D-Gluconic acid (R01519, EC 3.1.1.17). Catalysed by gluconolactonase: J2J99_19640, J2J99_25315, J2J99_26185, J2J99_26535.
  D-Glucono-1,5-lactone <=> D-Glucose. D-Glucose + Ubiquinone <=> D-Glucono-1,5-lactone + Ubiquinol (R06620, EC 1.1.5.2). Catalysed by quinoprotein glucose dehydrogenase: J2J99_06445.
  D-Gluconic acid <=> 6-Phospho-D-gluconate. ATP + D-Gluconic acid <=> ADP + 6-Phospho-D-gluconate (R01737, EC 2.7.1.12). Catalysed by gluconokinase: J2J99_03955, J2J99_26560.
  2-Dehydro-3-deoxy-D-gluconate <=> (4S)-4,6-Dihydroxy-2,5-dioxohexanoate. 2-Dehydro-3-deoxy-D-gluconate + NAD+ <=> (4S)-4,6-Dihydroxy-2,5-dioxohexanoate + NADH + H+ (R01542, EC 1.1.1.127). Catalysed by 2-dehydro-3-deoxy-D-gluconate 5-dehydrogenase: kduD (J2J99_28670).
  O-Phospho-L-serine <=> L-Cysteine. O-Phospho-L-serine + Hydrogen sulfide <=> L-Cysteine + Orthophosphate (R07274, EC 2.5.1.47). Catalysed by cysteine synthase: cysK, J2J99_09205.
  Thiamine <=> 5-(2-Hydroxyethyl)-4-methylthiazole + 4-Amino-5-hydroxymethyl-2-methylpyrimidine. Thiamine + H2O <=> 4-Amino-5-hydroxymethyl-2-methylpyrimidine + 5-(2-Hydroxyethyl)-4-methylthiazole + H+ (R02133, EC 3.5.99.2). Catalysed by thiaminase (transcriptional activator TenA): tenA (J2J99_01420).
  4-Amino-5-aminomethyl-2-methylpyrimidine <=> 4-Amino-5-hydroxymethyl-2-methylpyrimidine. 4-Amino-5-aminomethyl-2-methylpyrimidine + H2O <=> 4-Amino-5-hydroxymethyl-2-methylpyrimidine + Ammonia (R09993, EC 3.5.99.2). Catalysed by thiaminase (transcriptional activator TenA): tenA.
  Tryptamine <=> Indole-3-acetaldehyde. Tryptamine + H2O + Oxygen <=> Indole-3-acetaldehyde + Ammonia + Hydrogen peroxide (R02173, EC 1.4.3.4). Catalysed by monoamine oxidase: J2J99_28695.
  Androstenedione <=> Androsta-1,4-diene-3,17-dione. Androstenedione + Acceptor <=> Androsta-1,4-diene-3,17-dione + Reduced acceptor (R09884, EC 1.3.99.4). Catalysed by 3-oxosteroid 1-dehydrogenase: J2J99_22330.
  Thymine <=> Thymidine. Thymidine + Orthophosphate <=> Thymine + 2-Deoxy-D-ribose 1-phosphate (R01570, EC 2.4.2.4). Catalysed by thymidine phosphorylase: deoA (J2J99_01190).
  Thymidine <=> dTMP. ATP + Thymidine <=> ADP + dTMP (R01567, EC 2.7.1.21). Catalysed by thymidine kinase: J2J99_16165.
  dTTP <=> dTMP. dTTP + H2O <=> dTMP + Diphosphate (R11323, EC 3.6.1.9, 3.6.1.-). Catalysed by nucleoside triphosphate diphosphatase: mazG; nucleoside triphosphate pyrophosphatase: J2J99_00015, J2J99_03085.
  Thymidine <=> dTMP. dTMP + H2O <=> Thymidine + Orthophosphate (R01569, EC 3.1.3.5, 3.1.3.89). Catalysed by 5'/3'-nucleotidase: surE; 5'-nucleotidase: J2J99_07265; 5'-nucleotidase / UDP-sugar diphosphatase: J2J99_18850.
  3-Hydroxypimeloyl-CoA <=> 3-Oxopimeloyl-CoA. 3-Hydroxypimeloyl-CoA + NAD+ <=> 3-Oxopimeloyl-CoA + NADH + H+ (R05305, EC 1.1.1.35). Catalysed by 3-hydroxyacyl-CoA dehydrogenase / enoyl-CoA hydratase / 3-hydroxybutyryl-CoA epimerase: J2J99_02935.
  Biotin <=> Biotinyl-5'-AMP. ATP + Biotin <=> Diphosphate + Biotinyl-5'-AMP (R01074, EC 6.3.4.15). Catalysed by BirA family transcriptional regulator, biotin operon repressor / biotin---[acetyl-CoA-carboxylase] ligase: J2J99_08290.
  Biotinyl-5'-AMP <=> Holo-[carboxylase]. Biotinyl-5'-AMP + Apo-[carboxylase] <=> AMP + Holo-[carboxylase] (R05145, EC 6.3.4.15). Catalysed by BirA family transcriptional regulator, biotin operon repressor / biotin---[acetyl-CoA-carboxylase] ligase: J2J99_08290.
  (S)-Allantoin <=> (R)(-)-Allantoin (R03925, EC 5.1.99.3). Catalysed by allantoin racemase: J2J99_15310.
  (S)-Ureidoglycine <=> (S)-Ureidoglycolate. (S)-Ureidoglycine + H2O <=> (S)-Ureidoglycolate + Ammonia (R05554, EC 3.5.3.26). Catalysed by (S)-ureidoglycine aminohydrolase: J2J99_28305.
  (S)-Ureidoglycolate <=> Urea. (S)-Ureidoglycolate <=> Glyoxylate + Urea (R00776, EC 4.3.2.3). Catalysed by ureidoglycolate lyase: J2J99_16450.
  Urea <=> Urea-1-carboxylate. ATP + Urea + HCO3- <=> ADP + Orthophosphate + Urea-1-carboxylate (R00774, EC 6.3.4.6). Catalysed by urea/guanidine carboxylase: uca (J2J99_33325).
  Urea-1-carboxylate <=> CO2. Urea-1-carboxylate + H2O <=> 2 CO2 + 2 Ammonia (R00005, EC 3.5.1.54). Catalysed by allophanate hydrolase: atzF (J2J99_33320).

Name of this pathway: Metabolic pathways - Rhizobium binae
KEGG pathway rbq01100
